One subsystem of iCW773 (xueliang20/MPECMM), a genome-scale metabolic model of Corynebacterium glutamicum ATCC 13032: 21 reactions and 83 genes.

reaction | equation | compartment | EC | gene rule | PMID
Alanyl-tRNA synthetase | ATP + tRNA(Ala) + L-Alanine => AMP + L-Alanyl-tRNA(Ala) + Diphosphate | cytosol | 6.1.1.7 | cg1838 and (cgtRNA_3529 or cgtRNA_3530 or cgtRNA_3532 or cgtRNA_3580) | -
Arginyl-tRNA synthetase | ATP + L-Arginine + tRNA(Arg) => AMP + Diphosphate + L-Arginyl-tRNA(Arg) | cytosol | 6.1.1.19 | cg1333 and (cgtRNA_3536 or cgtRNA_3537 or cgtRNA_3549 or cgtRNA_3552 or cgtRNA_3575) | -
Aspartyl-tRNA synthetase | ATP + L-Aspartate + tRNA(Asp) => AMP + Diphosphate + L-Aspartyl-tRNA(Asp) | cytosol | 6.1.1.12, 6.1.1.23 | (cg1841 or cg3208 or cg1420) and (cgtRNA_3582 or cgtRNA_3583) | -
Cysteinyl-tRNA synthetase | ATP + L-Cysteine + tRNA(Cys) => AMP + Diphosphate + L-Cysteinyl-tRNA(Cys) | cytosol | 6.1.1.15, 6.1.1.16 | (cg2924 or cg0443) and cgtRNA_3564 | -
Glutaminyl-tRNA synthetase | ATP + L-Glutamine + tRNA(Gln) => AMP + Diphosphate + L-Glutaminyl-tRNA(Gln) | cytosol | 6.1.1.18 | (cg1404 or cg1420 or cg1203) and (cgtRNA_3550 or cgtRNA_3553 or cgtRNA_3555) | -
glutamyl-tRNA synthetase | ATP + L-Glutamate + tRNA (Glu) => AMP + Diphosphate + L-Glutamyl-tRNA(Glu) | cytosol | 6.1.1.17 | (cg0289 and cg1463) and (cgtRNA_3554 or cgtRNA_3556 or cgtRNA_3557 or cgtRNA_3584) | -
Glycyl-tRNA synthetase | ATP + tRNA(Gly) + Glycine => AMP + Diphosphate + Glycyl-tRNA(Gly) | cytosol | 6.1.1.14 | cg2499 and (cgtRNA_3562 or cgtRNA_3565 or cgtRNA_3567 or cgtRNA_3574 or cgtRNA_3587) | -
Histidyl-tRNA synthetase | ATP + L-Histidine + tRNA(His) => AMP + Diphosphate + L-Histidyl-tRNA(His) | cytosol | 6.1.1.21 | cg1885 and cgtRNA_3576 | -
Isoleucyl-tRNA synthetase | ATP + tRNA(Ile) + L-Isoleucine => AMP + Diphosphate + L-Isoleucyl-tRNA(Ile) | cytosol | 6.1.1.5 | cg2359 and (cgtRNA_3528 or cgtRNA_2531) | -
Leucyl-tRNA synthetase | ATP + L-Leucine + tRNA(Leu) => AMP + Diphosphate + L-Leucyl-tRNA(Leu) | cytosol | 6.1.1.4 | cg3346 and (cgtRNA_3533 or cgtRNA_3551 or cgtRNA_3558 or cgtRNA_3560 or cgtRNA_3561 or cgtRNA_3579) | -
Methionyl-tRNA synthetase | ATP + L-Methionine + tRNA(Met) => AMP + Diphosphate + L-Methionyl-tRNA (Met) | cytosol | 6.1.1.10 | cg1017 and (cgtRNA_3545 or cgtRNA_3547 or cgtRNA_3548 or cgtRNA_3570) | -
Methionyl-tRNA formyltransferase | 10-Formyltetrahydrofolate + L-Methionyl-tRNA (Met) => H+ + N-Formylmethionyl-tRNA + 5,6,7,8-Tetrahydrofolate | cytosol | 2.1.2.9 | cg1803 or cg1017 | -
Phenylalanyl-tRNA synthetase | ATP + L-Phenylalanine + tRNA(Phe) => AMP + Diphosphate + L-Phenylalanyl-tRNA(Phe) | cytosol | 6.1.1.20 | (cg1574 and cg1575) and cgtRNA_3581 | -
Prolyl-tRNA synthetase | ATP + L-Proline + tRNA(Pro) => AMP + Diphosphate + L-Prolyl-tRNA(Pro) | cytosol | 6.1.1.15 | cg2185 and (cgtRNA_3540 or cgtRNA_3559 or cgtRNA_3573) | -
Seryl-tRNA synthetase | ATP + L-Serine + tRNA(Ser) => AMP + Diphosphate + L-Seryl-tRNA(Ser) | cytosol | 6.1.1.11 | cg3201 and (cgtRNA_3534 or cgtRNA_3535 or cgtRNA_3538 or cgtRNA_3579) | -
Seryl-tRNA synthetase (selenocystein) | ATP + L-Serine + tRNA(SeCys) => AMP + Diphosphate + L-Seryl-tRNA(Ser) | cytosol | 6.1.1.11 | cg3201 | -
Threonyl-tRNA synthetase | ATP + L-Threonine + tRNA(Thr) => AMP + Diphosphate + L-Threonyl-tRNA(Thr) | cytosol | 6.1.1.3 | cg1880 and (cgtRNA_3541 or cgtRNA_3543 or cgtRNA_3544 or cgtRNA_3586) | -
Tryptophanyl-tRNA synthetase | ATP + L-Tryptophan + tRNA(Trp) => AMP + Diphosphate + L-Tryptophanyl-tRNA(Trp) | cytosol | 6.1.1.2 | cg0779 and cgtRNA_3546 | -
Valyl-tRNA synthetase | ATP + L-Valine + tRNA(Val) => AMP + Diphosphate + L-Valyl-tRNA(Val) | cytosol | 6.1.1.9 | cg2609 and (cgtRNA_3563 or cgtRNA_3566 or cgtRNA_3568 or cgtRNA_3569) | -
Asparaginyl-tRNA synthetase | ATP + L-Asparagine + tRNA(Asn) => AMP + Diphosphate + L-Asparaginyl-tRNA(Asn) | cytosol | 6.1.1.22 | cgtRNA_3571 or cgtRNA_3572 | -
Lysyl-tRNA synthetase | ATP + L-Lysine + tRNA(Lys) => AMP + Diphosphate + L-Lysine-tRNA (Lys) | cytosol | 6.1.1.6 | cg2974 and (cgtRNA_3577 or cgtRNA_3578 or cgtRNA_3585) | -

Subsystem: tRNA Charging